One subsystem of 1359159.3 (emmamglass/PATHGENN), a genome-scale metabolic model of Anaplasma phagocytophilum str. HGE2: 8 reactions and 7 genes.
The model file names no subsystems; reactions are grouped by the subsystem or pathway that their identifiers have in BiGG, VMH, KEGG or MetaCyc, so a group may be only a fragment of its pathway.
Identifiers like aph:APH_0993 are KEGG genes, often of other species, which seem to stand in for this genome's matching genes.

1. Hydroxymethylpyrimidine Kinase (Phosphorylating), EC 2.7.1.49
   Toxopyrimidine + ATP <=> ADP + H+ + 4-Amino-5-phosphomethyl-2-methylpyrimidine  (cytosol)
   Genes: aph:APH_0993

2. Hydroxymethylpyrimidine Phosphokinase, EC 2.7.4.7
   4-Amino-5-phosphomethyl-2-methylpyrimidine + ATP <=> 4-Amino-2-methyl-5-diphosphomethylpyrimidine + ADP  (cytosol)
   Genes: aph:APH_0993

3. Tmp-Ppase, EC 2.5.1.3
   H+ + 4-Methyl-5--2-phosphoethyl-thiazole + 4-Amino-2-methyl-5-diphosphomethylpyrimidine <=> PPi + Thiamine phosphate  (cytosol)
   Genes: apy:YYU_04385

4. ATP:thiamin-phosphate phosphotransferase, EC 2.7.4.16
   Thiamine phosphate + ATP => ADP + TPP  (cytosol)
   Genes: apd:YYY_03455 or dvn:HQ394_00345

5. Thiamin Diphosphate Phosphohydrolase, EC 3.6.1.15
   H2O + TPP <=> Phosphate + H+ + Thiamine phosphate  (cytosol)
   Genes: psuu:Psuf_007680

6. Rxnqt-4191.D, EC 3.1.3.-, 3.1.3.100, 3.1.3.2
   H2O + Thiamine phosphate => Thiamin + Phosphate + H+  (cytosol)
   Genes: psuu:Psuf_007680

7. Hydroxyethylthiazole Kinase, EC 2.7.1.50
   4-Methyl-5--2-hydroxyethyl-thiazole + ATP <=> 4-Methyl-5--2-phosphoethyl-thiazole + ADP + H+  (cytosol)
   Genes: wei:EQG49_13530

8. glycine oxidase, EC 1.4.3.19
   Glycine => Iminoglycine + 2 H+  (cytosol)
   Genes: aph:APH_0325

Genes: aph:APH_0993, apd:YYY_03455, dvn:HQ394_00345, wei:EQG49_13530, apy:YYU_04385, psuu:Psuf_007680, aph:APH_0325

Subsystem: Thiamine metabolism